CAKI_1_Zielinski_2017_core (PhysiCelldFBA/dfba_sbml_models): Transport, Endoplasmic Reticular
Organism: Homo sapiens
11 reactions.
The model file names no subsystems; reactions are grouped by the subsystem or pathway that their identifiers have in BiGG, VMH, KEGG or MetaCyc, so a group may be only a fragment of its pathway.

reaction | equation | compartment | EC | gene rule | PMID
CO2 endoplasmic reticular transport via diffusion | CO2 [cytosol] <-> CO2 [endoplasmic reticulum] | several | - | - | -
COA transporter, endoplasmic reticulum | CoA [cytosol] <-> CoA [endoplasmic reticulum] | several | - | - | -
FADH2 transporter, endoplasmic reticulum | FADH2 [cytosol] -> FADH2 [endoplasmic reticulum] | several | - | - | -
FAD transporter, endoplasmic reticulum | FAD [endoplasmic reticulum] -> FAD [cytosol] | several | - | - | -
FOR transporter, endoplasmic reticulum | Formate [cytosol] <-> Formate [endoplasmic reticulum] | several | - | - | -
H2O endoplasmic reticulum transport | H2O [cytosol] <-> H2O [endoplasmic reticulum] | several | - | - | -
H transporter, endoplasmic reticulum | H+ [cytosol] <-> H+ [endoplasmic reticulum] | several | - | - | -
NADPH transporter, endoplasmic reticulum | NADPH [cytosol] -> NADPH [endoplasmic reticulum] | several | - | - | -
NADP transporter, endoplasmic reticulum | NADP+ [endoplasmic reticulum] -> NADP+ [cytosol] | several | - | - | -
O2  transport, endoplasmic reticulum | O2 [cytosol] <-> O2 [endoplasmic reticulum] | several | - | - | -
Diphosphate transporter, endoplasmic reticulum | Diphosphate [cytosol] <-> Diphosphate [endoplasmic reticulum] | several | - | - | -